Pathway: Carbon metabolism - Stutzerimonas stutzeri DSM 10701
KEGG pathway psj01200
Organism: Stutzerimonas stutzeri DSM 10701 (Prokaryotes > Bacteria > other Gammaproteobacteria > Stutzerimonas)
The steps and any description are KEGG's general ones. This genome's genes are matched to them by orthology.
Class: Pathway map

Citrate cycle (TCA cycle, Krebs cycle) (module M00009, complete in this genome)
1) Acetyl-CoA + Oxaloacetate <=> Citrate. Citrate + CoA <=> Acetyl-CoA + H2O + Oxaloacetate (R00351, EC 2.3.3.1, 2.3.3.5). Catalysed by citrate synthase: gltA (PSJM300_13445); 2-methylcitrate synthase: PSJM300_11015.
2) Citrate => Isocitrate. Citrate <=> cis-Aconitate + H2O (R01325, EC 4.2.1.3). Catalysed by aconitate hydratase 2 / 2-methylisocitrate dehydratase: PSJM300_10960; aconitate hydratase A / 2-methylisocitrate dehydratase: PSJM300_11965. Then: Isocitrate <=> cis-Aconitate + H2O (R01900, EC 4.2.1.3). Catalysed by aconitate hydratase 2 / 2-methylisocitrate dehydratase: PSJM300_10960; aconitate hydratase A / 2-methylisocitrate dehydratase: PSJM300_11965. Alternatively: Citrate <=> Isocitrate (R01324, EC 4.2.1.3). Catalysed by aconitate hydratase 2 / 2-methylisocitrate dehydratase: PSJM300_10960; aconitate hydratase A / 2-methylisocitrate dehydratase: PSJM300_11965.
3) Isocitrate => 2-Oxoglutarate. Isocitrate + NADP+ <=> Oxalosuccinate + NADPH + H+ (R01899, EC 1.1.1.42). Catalysed by isocitrate dehydrogenase: PSJM300_11880, PSJM300_11885. Then: Oxalosuccinate <=> 2-Oxoglutarate + CO2 (R00268, EC 1.1.1.42). Catalysed by isocitrate dehydrogenase: PSJM300_11880, PSJM300_11885. Alternatively: Isocitrate + NADP+ <=> 2-Oxoglutarate + CO2 + NADPH + H+ (R00267, EC 1.1.1.42). Catalysed by isocitrate dehydrogenase: PSJM300_11880, PSJM300_11885.
4) 2-Oxoglutarate + Enzyme N6-(lipoyl)lysine => [Dihydrolipoyllysine-residue succinyltransferase] S-succinyldihydrolipoyllysine. 2-Oxoglutarate + Thiamin diphosphate <=> 3-Carboxy-1-hydroxypropyl-ThPP + CO2 (R00621, EC 1.2.4.2). Catalysed by 2-oxoglutarate dehydrogenase E1 component: sucA (PSJM300_13470). Then: 3-Carboxy-1-hydroxypropyl-ThPP + Enzyme N6-(lipoyl)lysine <=> [Dihydrolipoyllysine-residue succinyltransferase] S-succinyldihydrolipoyllysine + Thiamin diphosphate (R03316, EC 1.2.4.2). Catalysed by 2-oxoglutarate dehydrogenase E1 component: sucA. Alternatively: 2-Oxoglutarate + Enzyme N6-(lipoyl)lysine <=> [Dihydrolipoyllysine-residue succinyltransferase] S-succinyldihydrolipoyllysine + CO2 (R01700, EC 1.2.4.2). Catalysed by 2-oxoglutarate dehydrogenase E1 component: sucA.
5) [Dihydrolipoyllysine-residue succinyltransferase] S-succinyldihydrolipoyllysine => Succinyl-CoA + Enzyme N6-(dihydrolipoyl)lysine. Succinyl-CoA + Enzyme N6-(dihydrolipoyl)lysine <=> CoA + [Dihydrolipoyllysine-residue succinyltransferase] S-succinyldihydrolipoyllysine (R02570, EC 2.3.1.61). Catalysed by 2-oxoglutarate dehydrogenase E2 component (dihydrolipoamide succinyltransferase): PSJM300_13475.
6) Enzyme N6-(dihydrolipoyl)lysine => Enzyme N6-(lipoyl)lysine. Enzyme N6-(dihydrolipoyl)lysine + NAD+ <=> Enzyme N6-(lipoyl)lysine + NADH + H+ (R07618, EC 1.8.1.4). Catalysed by dihydrolipoyl dehydrogenase: PSJM300_13480.
7) Succinyl-CoA <=> Succinate. ATP + Succinate + CoA <=> ADP + Orthophosphate + Succinyl-CoA (R00405, EC 6.2.1.5). Catalysed by succinyl-CoA synthetase alpha subunit: PSJM300_13490; succinyl-CoA synthetase beta subunit: sucC (PSJM300_13485). Alternatively: Succinyl-CoA + Acetate <=> Acetyl-CoA + Succinate (R10343, EC 2.8.3.18). Catalysed by succinyl-CoA:acetate CoA-transferase: PSJM300_07230.
8) Succinate <=> Fumarate. Quinone + Succinate <=> Hydroquinone + Fumarate (R02164, EC 1.3.5.1). Catalysed by succinate dehydrogenase flavoprotein subunit: sdhA (PSJM300_13460); succinate dehydrogenase iron-sulfur subunit: sdhB (PSJM300_13465), sdhB (PSJM300_18405); succinate dehydrogenase cytochrome b subunit: PSJM300_13450; succinate dehydrogenase membrane anchor subunit: PSJM300_13455.
9) Fumarate <=> (S)-Malate. (S)-Malate <=> Fumarate + H2O (R01082, EC 4.2.1.2). Catalysed by fumarate hydratase, class I: PSJM300_04365; fumarate hydratase, class II: PSJM300_06550.
10) (S)-Malate => Oxaloacetate. (S)-Malate + Quinone <=> Oxaloacetate + Hydroquinone (R00361, EC 1.1.5.4). Catalysed by malate dehydrogenase (quinone): PSJM300_15155.

Glycolysis, core module involving three-carbon compounds (module M00002, complete in this genome)
1) Glycerone phosphate <=> D-Glyceraldehyde 3-phosphate. D-Glyceraldehyde 3-phosphate <=> Glycerone phosphate (R01015, EC 5.3.1.1). Catalysed by triosephosphate isomerase (TIM): tpiA (PSJM300_15335).
2) D-Glyceraldehyde 3-phosphate <=> 3-Phospho-D-glyceroyl phosphate. D-Glyceraldehyde 3-phosphate + Orthophosphate + NAD+ <=> 3-Phospho-D-glyceroyl phosphate + NADH + H+ (R01061, EC 1.2.1.12). Catalysed by glyceraldehyde 3-phosphate dehydrogenase (phosphorylating): PSJM300_02380, PSJM300_12160, PSJM300_12565.
3) 3-Phospho-D-glyceroyl phosphate <=> 3-Phospho-D-glycerate. ATP + 3-Phospho-D-glycerate <=> ADP + 3-Phospho-D-glyceroyl phosphate (R01512, EC 2.7.2.3). Catalysed by phosphoglycerate kinase: pgk (PSJM300_01830).
4) 3-Phospho-D-glycerate <=> 2-Phospho-D-glycerate. 2-Phospho-D-glycerate <=> 3-Phospho-D-glycerate (R01518, EC 5.4.2.12). Catalysed by 2,3-bisphosphoglycerate-independent phosphoglycerate mutase: PSJM300_18180.
5) 2-Phospho-D-glycerate <=> Phosphoenolpyruvate. 2-Phospho-D-glycerate <=> Phosphoenolpyruvate + H2O (R00658, EC 4.2.1.11). Catalysed by enolase 1/2/3: eno (PSJM300_13895).
6) Phosphoenolpyruvate => Pyruvate. ATP + Pyruvate <=> ADP + Phosphoenolpyruvate (R00200, EC 2.7.1.40). Catalysed by pyruvate kinase: PSJM300_04375, PSJM300_14450.

Methylcitrate cycle (module M00982, complete in this genome)
1) Oxaloacetate + Propanoyl-CoA <=> 2-Methylcitrate. 2-Methylcitrate + CoA <=> Propanoyl-CoA + Oxaloacetate + H2O (R00931, EC 2.3.3.5). Catalysed by 2-methylcitrate synthase: PSJM300_11015.
2) 2-Methylcitrate => 2-Methyl-trans-aconitate. 2-Methylcitrate <=> 2-Methyl-trans-aconitate + H2O (R11263, EC 4.2.1.117). Catalysed by 2-methylcitrate dehydratase (2-methyl-trans-aconitate forming): PSJM300_11010.
3) 2-Methyl-trans-aconitate <=> (Z)-But-2-ene-1,2,3-tricarboxylate (R11264, EC 5.3.3.-). Catalysed by 2-methylaconitate isomerase: PSJM300_11005.
4) (Z)-But-2-ene-1,2,3-tricarboxylate <=> (2S,3R)-3-Hydroxybutane-1,2,3-tricarboxylate. (2S,3R)-3-Hydroxybutane-1,2,3-tricarboxylate <=> (Z)-But-2-ene-1,2,3-tricarboxylate + H2O (R04425, EC 4.2.1.99). Catalysed by aconitate hydratase 2 / 2-methylisocitrate dehydratase: PSJM300_10960; aconitate hydratase A / 2-methylisocitrate dehydratase: PSJM300_11965.
5) (2S,3R)-3-Hydroxybutane-1,2,3-tricarboxylate <=> Succinate. (2S,3R)-3-Hydroxybutane-1,2,3-tricarboxylate <=> Pyruvate + Succinate (R00409, EC 4.1.3.30). Catalysed by isocitrate/methylisocitrate lyase: PSJM300_11930; methylisocitrate lyase: prpB (PSJM300_11020).
6) Succinate <=> Fumarate. Reaction R02164 (sdhA, sdhB, PSJM300_13450, PSJM300_13455), as in step 8 of module M00009.
7) Fumarate <=> (S)-Malate. Reaction R01082 (PSJM300_04365, PSJM300_06550), as in step 9 of module M00009.
8) (S)-Malate => Oxaloacetate. Reaction R00361 (PSJM300_15155), as in step 10 of module M00009.

Pentose phosphate pathway, non-oxidative phase, fructose-6P => ribose-5P (module M00007, complete in this genome)
1) D-Fructose 6-phosphate + D-Glyceraldehyde 3-phosphate <=> D-Erythrose 4-phosphate + D-Xylulose 5-phosphate (R01067, EC 2.2.1.1). Catalysed by transketolase: PSJM300_01820.
2) D-Erythrose 4-phosphate + D-Fructose 6-phosphate <=> Sedoheptulose 7-phosphate + D-Glyceraldehyde 3-phosphate. Sedoheptulose 7-phosphate + D-Glyceraldehyde 3-phosphate <=> D-Erythrose 4-phosphate + D-Fructose 6-phosphate (R08575, EC 2.2.1.2). Catalysed by transaldolase: PSJM300_08295.
3) Sedoheptulose 7-phosphate + D-Glyceraldehyde 3-phosphate <=> D-Ribose 5-phosphate + D-Xylulose 5-phosphate (R01641, EC 2.2.1.1). Catalysed by transketolase: PSJM300_01820.
4) D-Xylulose 5-phosphate <=> D-Ribulose 5-phosphate. D-Ribulose 5-phosphate <=> D-Xylulose 5-phosphate (R01529, EC 5.1.3.1). Catalysed by ribulose-phosphate 3-epimerase: PSJM300_03355.
5) D-Ribulose 5-phosphate <=> D-Ribose 5-phosphate. D-Ribose 5-phosphate <=> D-Ribulose 5-phosphate (R01056, EC 5.3.1.6). Catalysed by ribose 5-phosphate isomerase A: PSJM300_17645.

Entner-Doudoroff pathway, glucose-6P => glyceraldehyde-3P + pyruvate (module M00008, complete in this genome)
1) beta-D-Glucose 6-phosphate => D-Glucono-1,5-lactone 6-phosphate. beta-D-Glucose 6-phosphate + NADP+ <=> D-Glucono-1,5-lactone 6-phosphate + NADPH + H+ (R02736, EC 1.1.1.363, 1.1.1.49). Catalysed by glucose-6-phosphate 1-dehydrogenase: PSJM300_01255, PSJM300_12100.
2) D-Glucono-1,5-lactone 6-phosphate => 6-Phospho-D-gluconate. D-Glucono-1,5-lactone 6-phosphate + H2O <=> 6-Phospho-D-gluconate (R02035, EC 3.1.1.31). Catalysed by 6-phosphogluconolactonase: PSJM300_12095; 6-phosphogluconolactonase: PSJM300_01070.
3) 6-Phospho-D-gluconate => 2-Dehydro-3-deoxy-6-phospho-D-gluconate. 6-Phospho-D-gluconate <=> 2-Dehydro-3-deoxy-6-phospho-D-gluconate + H2O (R02036, EC 4.2.1.12). Catalysed by phosphogluconate dehydratase: PSJM300_12155.
4) 2-Dehydro-3-deoxy-6-phospho-D-gluconate <=> D-Glyceraldehyde 3-phosphate + Pyruvate (R05605, EC 4.1.2.14). Catalysed by 2-dehydro-3-deoxyphosphogluconate aldolase / (4S)-4-hydroxy-2-oxoglutarate aldolase: PSJM300_12090.

Glycine cleavage system (module M00621, complete in this genome)
1) Glycine + Lipoylprotein <=> [Protein]-S8-aminomethyldihydrolipoyllysine + CO2 (R03425, EC 1.4.4.2). Catalysed by glycine cleavage system P protein (glycine dehydrogenase): PSJM300_18080.
2) [Protein]-S8-aminomethyldihydrolipoyllysine + Tetrahydrofolate <=> Dihydrolipoylprotein + 5,10-Methylenetetrahydrofolate + Ammonia (R04125, EC 2.1.2.10). Catalysed by glycine cleavage system T protein (aminomethyltransferase): gcvT (PSJM300_18090).
3) Dihydrolipoylprotein => Lipoylprotein. Dihydrolipoylprotein + NAD+ <=> Lipoylprotein + NADH + H+ (R03815, EC 1.8.1.4). Catalysed by dihydrolipoyl dehydrogenase: PSJM300_13480.
4) From the substrate of step 2: Glycine + Tetrahydrofolate => Ammonia + 5,10-Methylenetetrahydrofolate. Glycine + Tetrahydrofolate + NAD+ <=> 5,10-Methylenetetrahydrofolate + Ammonia + CO2 + NADH + H+ (R01221, EC 1.4.1.27). Catalysed by glycine cleavage system P protein (glycine dehydrogenase): PSJM300_18080; dihydrolipoyl dehydrogenase: PSJM300_13480; glycine cleavage system T protein (aminomethyltransferase): gcvT; glycine cleavage system H protein: PSJM300_18085.

Serine biosynthesis, glycerate-3P => serine (module M00020, complete in this genome)
1) 3-Phospho-D-glycerate => 3-Phosphonooxypyruvate. 3-Phospho-D-glycerate + NAD+ <=> 3-Phosphonooxypyruvate + NADH + H+ (R01513, EC 1.1.1.95). Catalysed by D-3-phosphoglycerate dehydrogenase / 2-oxoglutarate reductase: PSJM300_17690.
2) 3-Phosphonooxypyruvate => O-Phospho-L-serine. O-Phospho-L-serine + 2-Oxoglutarate <=> 3-Phosphonooxypyruvate + L-Glutamate (R04173, EC 2.6.1.52). Catalysed by phosphoserine aminotransferase: PSJM300_11170, PSJM300_11415.
3) O-Phospho-L-serine => L-Serine. O-Phospho-L-serine + H2O <=> L-Serine + Orthophosphate (R00582, EC 3.1.3.3). Catalysed by phosphoserine phosphatase: PSJM300_17315; phosphoserine / homoserine phosphotransferase: thrH (PSJM300_11500).

Cysteine biosynthesis, serine => cysteine (module M00021, complete in this genome)
1) L-Serine => O-Acetyl-L-serine. L-Serine + Acetyl-CoA <=> O-Acetyl-L-serine + CoA (R00586, EC 2.3.1.30). Catalysed by serine O-acetyltransferase: PSJM300_08090, PSJM300_12835, PSJM300_12925.
2) O-Acetyl-L-serine + Hydrogen sulfide => L-Cysteine. O-Acetyl-L-serine + Hydrogen sulfide <=> L-Cysteine + Acetate (R00897, EC 2.5.1.47). Catalysed by cysteine synthase: PSJM300_08415.

Phosphate acetyltransferase-acetate kinase pathway, acetyl-CoA => acetate (module M00579, complete in this genome)
1) Acetyl-CoA <=> Acetyl phosphate. Acetyl-CoA + Orthophosphate <=> CoA + Acetyl phosphate (R00230, EC 2.3.1.8). Catalysed by phosphate acetyltransferase: PSJM300_15060.
2) Acetyl phosphate <=> Acetate. ATP + Acetate <=> ADP + Acetyl phosphate (R00315, EC 2.7.2.1). Catalysed by acetate kinase: PSJM300_15055.

Reductive pentose phosphate cycle (Calvin cycle) (module M00165, partly present)
1) CO2 + D-Ribulose 1,5-bisphosphate => 3-Phospho-D-glycerate. Reaction R00024. No gene is listed for this step.
2) 3-Phospho-D-glycerate <=> 3-Phospho-D-glyceroyl phosphate. Reaction R01512 (pgk), as in step 3 of module M00002.
3) 3-Phospho-D-glyceroyl phosphate <=> D-Glyceraldehyde 3-phosphate. Reaction R01061 (PSJM300_02380, PSJM300_12160, PSJM300_12565), as in step 2 of module M00002.
4) D-Glyceraldehyde 3-phosphate <=> Glycerone phosphate. Reaction R01015 (tpiA), as in step 1 of module M00002.
5) D-Glyceraldehyde 3-phosphate + Glycerone phosphate <=> D-Fructose 1,6-bisphosphate. D-Fructose 1,6-bisphosphate <=> Glycerone phosphate + D-Glyceraldehyde 3-phosphate (R01068, EC 4.1.2.13). Catalysed by fructose-bisphosphate aldolase, class II: PSJM300_01845.
6) D-Fructose 1,6-bisphosphate => D-Fructose 6-phosphate. D-Fructose 1,6-bisphosphate + H2O <=> D-Fructose 6-phosphate + Orthophosphate (R00762, EC 3.1.3.11). Catalysed by fructose-1,6-bisphosphatase I: PSJM300_17975.
7) D-Fructose 6-phosphate + D-Glyceraldehyde 3-phosphate <=> D-Erythrose 4-phosphate + D-Xylulose 5-phosphate. Reaction R01067 (PSJM300_01820), as in step 1 of module M00007.
8) D-Erythrose 4-phosphate + Glycerone phosphate => Sedoheptulose 1,7-bisphosphate. Sedoheptulose 1,7-bisphosphate <=> Glycerone phosphate + D-Erythrose 4-phosphate (R01829, EC 4.1.2.13). Catalysed by fructose-bisphosphate aldolase, class II: PSJM300_01845.
9) From the product of step 7: D-Erythrose 4-phosphate + D-Fructose 6-phosphate <=> Sedoheptulose 7-phosphate + D-Glyceraldehyde 3-phosphate. Reaction R08575 (PSJM300_08295), as in step 2 of module M00007.
10) From the product of step 8: Sedoheptulose 1,7-bisphosphate => Sedoheptulose 7-phosphate. Reaction R01845. No gene is listed for this step.
11) Sedoheptulose 7-phosphate + D-Glyceraldehyde 3-phosphate <=> D-Ribose 5-phosphate + D-Xylulose 5-phosphate. Reaction R01641 (PSJM300_01820), as in step 3 of module M00007.
12) D-Ribose 5-phosphate <=> D-Ribulose 5-phosphate. Reaction R01056 (PSJM300_17645), as in step 5 of module M00007.
13) From the product of step 11: D-Xylulose 5-phosphate <=> D-Ribulose 5-phosphate. Reaction R01529 (PSJM300_03355), as in step 4 of module M00007.
14) D-Ribulose 5-phosphate => D-Ribulose 1,5-bisphosphate. Reaction R01523. No gene is listed for this step.

Pentose phosphate pathway (Pentose phosphate cycle) (module M00004, partly present)
1) beta-D-Glucose 6-phosphate => D-Glucono-1,5-lactone 6-phosphate. Reaction R02736 (PSJM300_01255, PSJM300_12100), as in step 1 of module M00008. Alternatively: beta-D-Glucose 6-phosphate + NAD+ <=> D-Glucono-1,5-lactone 6-phosphate + NADH + H+ (R10907, EC 1.1.1.363). Catalysed by glucose-6-phosphate 1-dehydrogenase: PSJM300_01255, PSJM300_12100.
2) D-Glucono-1,5-lactone 6-phosphate => 6-Phospho-D-gluconate. Reaction R02035 (PSJM300_12095, PSJM300_01070), as in step 2 of module M00008.
3) 6-Phospho-D-gluconate => D-Ribulose 5-phosphate. Reaction R01528 or R10221. No gene is listed for this step.
4) D-Ribulose 5-phosphate <=> D-Xylulose 5-phosphate. Reaction R01529 (PSJM300_03355), as in step 4 of module M00007.
5) From the product of step 3: D-Ribulose 5-phosphate <=> D-Ribose 5-phosphate. Reaction R01056 (PSJM300_17645), as in step 5 of module M00007.
6) D-Ribose 5-phosphate + D-Xylulose 5-phosphate <=> Sedoheptulose 7-phosphate + D-Glyceraldehyde 3-phosphate. Reaction R01641 (PSJM300_01820), as in step 3 of module M00007.
7) Sedoheptulose 7-phosphate + D-Glyceraldehyde 3-phosphate <=> D-Erythrose 4-phosphate + D-Fructose 6-phosphate. Reaction R08575 (PSJM300_08295), as in step 2 of module M00007.
8) D-Erythrose 4-phosphate + D-Xylulose 5-phosphate <=> D-Fructose 6-phosphate + D-Glyceraldehyde 3-phosphate. Reaction R01067 (PSJM300_01820), as in step 1 of module M00007.
9) D-Fructose 6-phosphate <=> alpha-D-Glucose 6-phosphate. alpha-D-Glucose 6-phosphate <=> D-Fructose 6-phosphate (R13199, EC 5.3.1.9). Catalysed by glucose-6-phosphate isomerase: pgi (PSJM300_15260).
10) alpha-D-Glucose 6-phosphate <=> beta-D-Glucose 6-phosphate (R02739, EC 5.3.1.9). Catalysed by glucose-6-phosphate isomerase: pgi.

Formaldehyde assimilation, serine pathway (module M00346, partly present)
1) Glycine => L-Serine. 5,10-Methylenetetrahydrofolate + Glycine + H2O <=> Tetrahydrofolate + L-Serine (R00945, EC 2.1.2.1). Catalysed by glycine hydroxymethyltransferase: glyA (PSJM300_12225), glyA (PSJM300_16610).
2) L-Serine => Hydroxypyruvate. Reaction R00588. No gene is listed for this step.
3) Hydroxypyruvate => D-Glycerate. D-Glycerate + NAD+ <=> Hydroxypyruvate + NADH + H+ (R01388, EC 1.1.1.29). Catalysed by glycerate dehydrogenase: PSJM300_15095.
4) D-Glycerate => 2-Phospho-D-glycerate. D-Glycerate + ATP <=> 2-Phospho-D-glycerate + ADP (R08572, EC 2.7.1.165). Catalysed by glycerate 2-kinase: PSJM300_14445.
5) 2-Phospho-D-glycerate <=> Phosphoenolpyruvate. Reaction R00658 (eno), as in step 5 of module M00002.
6) Phosphoenolpyruvate => Oxaloacetate. Orthophosphate + Oxaloacetate <=> H2O + Phosphoenolpyruvate + CO2 (R00345, EC 4.1.1.31). Catalysed by phosphoenolpyruvate carboxylase: PSJM300_13160.
7) Oxaloacetate <=> (S)-Malate. Reaction R00342. No gene is listed for this step.
8) (S)-Malate => L-Malyl-CoA. Reaction R01256. No gene is listed for this step.
9) L-Malyl-CoA <=> Glyoxylate. Reaction R00473. No gene is listed for this step.
10) Glyoxylate => Glycine. Reaction R00588. No gene is listed for this step.

Glyoxylate cycle (module M00012, partly present)
1) Acetyl-CoA + Oxaloacetate <=> Citrate. Reaction R00351 (gltA, PSJM300_11015), as in step 1 of module M00009.
2) Citrate => cis-Aconitate. Reaction R01325 (PSJM300_10960, PSJM300_11965), as in step 2 of module M00009.
3) cis-Aconitate => Isocitrate. Reaction R01900 (PSJM300_10960, PSJM300_11965), as in step 2 of module M00009.
4) Isocitrate => Glyoxylate. Isocitrate <=> Succinate + Glyoxylate (R00479, EC 4.1.3.1). Catalysed by isocitrate/methylisocitrate lyase: PSJM300_11930.
5) Acetyl-CoA + Glyoxylate <=> (S)-Malate. (S)-Malate + CoA <=> Acetyl-CoA + H2O + Glyoxylate (R00472, EC 2.3.3.9). Catalysed by malate synthase: PSJM300_01945, PSJM300_17475.
6) (S)-Malate <=> Oxaloacetate. Reaction R00342. No gene is listed for this step.

Further reactions
* Acetyl-CoA => Malonyl-CoA. ATP + Acetyl-CoA + HCO3- <=> ADP + Orthophosphate + Malonyl-CoA (R00742, EC 6.4.1.2). Catalysed by acetyl-CoA carboxylase, biotin carboxylase subunit: PSJM300_04250; acetyl-CoA carboxylase carboxyl transferase subunit alpha: PSJM300_13915; acetyl-CoA carboxylase carboxyl transferase subunit beta: PSJM300_07005; acetyl-CoA carboxylase biotin carboxyl carrier protein: PSJM300_04255.
* 3-Hydroxypropionyl-CoA => Propenoyl-CoA. 3-Hydroxypropionyl-CoA <=> Propenoyl-CoA + H2O (R03045, EC 4.2.1.17). Catalysed by 3-hydroxyacyl-CoA dehydrogenase / enoyl-CoA hydratase / 3-hydroxybutyryl-CoA epimerase / enoyl-CoA isomerase: fadB (PSJM300_06755).
* Crotonoyl-CoA <=> (S)-3-Hydroxybutanoyl-CoA. (S)-3-Hydroxybutanoyl-CoA <=> Crotonoyl-CoA + H2O (R03026, EC 4.2.1.17). Catalysed by 3-hydroxyacyl-CoA dehydrogenase / enoyl-CoA hydratase / 3-hydroxybutyryl-CoA epimerase / enoyl-CoA isomerase: fadB.
* (S)-3-Hydroxybutanoyl-CoA <=> Acetoacetyl-CoA. (S)-3-Hydroxybutanoyl-CoA + NAD+ <=> Acetoacetyl-CoA + NADH + H+ (R01975, EC 1.1.1.35). Catalysed by 3-hydroxyacyl-CoA dehydrogenase / enoyl-CoA hydratase / 3-hydroxybutyryl-CoA epimerase / enoyl-CoA isomerase: fadB; 3-hydroxyacyl-CoA dehydrogenase: PSJM300_18735.
* Acetoacetyl-CoA <=> Acetyl-CoA. 2 Acetyl-CoA <=> CoA + Acetoacetyl-CoA (R00238, EC 2.3.1.9). Catalysed by acetyl-CoA C-acetyltransferase: PSJM300_09940, PSJM300_19085.
* Pyruvate => Phosphoenolpyruvate. ATP + Pyruvate + H2O <=> AMP + Phosphoenolpyruvate + Orthophosphate (R00199, EC 2.7.9.2). Catalysed by pyruvate, water dikinase: PSJM300_10995.
* (R)-3-Hydroxybutanoyl-CoA <=> Crotonoyl-CoA. (R)-3-Hydroxybutanoyl-CoA <=> Crotonoyl-CoA + H2O (R03027, EC 4.2.1.55). Catalysed by 3-hydroxybutyryl-CoA dehydratase: PSJM300_05065.
* Pyruvate => Oxaloacetate. ATP + Pyruvate + HCO3- <=> ADP + Orthophosphate + Oxaloacetate (R00344, EC 6.4.1.1). Catalysed by pyruvate carboxylase subunit A: PSJM300_01275; pyruvate carboxylase subunit B: PSJM300_01280.
* alpha-D-Glucose => alpha-D-Glucose 6-phosphate. ATP + alpha-D-Glucose <=> ADP + alpha-D-Glucose 6-phosphate (R01786, EC 2.7.1.2). Catalysed by glucokinase: glk (PSJM300_12150).
* Hydrogen peroxide => Oxygen. 2 Hydrogen peroxide <=> Oxygen + 2 H2O (R00009, EC 1.11.1.6). Catalysed by catalase: PSJM300_16790, katE (PSJM300_18570), PSJM300_19100.
* Acetate => Acetyl-CoA. ATP + Acetate + CoA <=> AMP + Diphosphate + Acetyl-CoA (R00235, EC 6.2.1.1). Catalysed by acetyl-CoA synthetase: PSJM300_06680.
* 10-Formyltetrahydrofolate => 5,10-Methenyltetrahydrofolate. 5,10-Methenyltetrahydrofolate + H2O <=> 10-Formyltetrahydrofolate + H+ (R01655, EC 3.5.4.9). Catalysed by methylenetetrahydrofolate dehydrogenase (NADP+) / methenyltetrahydrofolate cyclohydrolase: PSJM300_10885.
* 5,10-Methenyltetrahydrofolate => 5,10-Methylenetetrahydrofolate. 5,10-Methylenetetrahydrofolate + NADP+ <=> 5,10-Methenyltetrahydrofolate + NADPH (R01220, EC 1.5.1.5). Catalysed by methylenetetrahydrofolate dehydrogenase (NADP+) / methenyltetrahydrofolate cyclohydrolase: PSJM300_10885.
* 5,10-Methylenetetrahydrofolate => 5-Methyltetrahydrofolate. 5-Methyltetrahydrofolate + NAD+ <=> 5,10-Methylenetetrahydrofolate + NADH + H+ (R07168, EC 1.5.1.54). Catalysed by methylenetetrahydrofolate reductase (NADH): PSJM300_01740.
* Propanoyl-CoA => Propenoyl-CoA. Electron-transferring flavoprotein + Propanoyl-CoA <=> Reduced electron-transferring flavoprotein + Propenoyl-CoA (R04432, EC 1.3.8.1). Catalysed by butyryl-CoA dehydrogenase: PSJM300_09935.
* 3-Oxopropanoate => Acetyl-CoA. 3-Oxopropanoate + CoA + NAD+ <=> Acetyl-CoA + CO2 + NADH + H+ (R00705, EC 1.2.1.18, 1.2.1.27). Catalysed by malonate-semialdehyde dehydrogenase (acetylating) / methylmalonate-semialdehyde dehydrogenase: PSJM300_02395, PSJM300_09915.
* 3-Oxopropanoate => Acetyl-CoA. 3-Oxopropanoate + CoA + NADP+ <=> Acetyl-CoA + CO2 + NADPH + H+ (R00706, EC 1.2.1.18). Catalysed by malonate-semialdehyde dehydrogenase (acetylating) / methylmalonate-semialdehyde dehydrogenase: PSJM300_02395, PSJM300_09915.
* Oxaloacetate => Phosphoenolpyruvate. ATP + Oxaloacetate <=> ADP + Phosphoenolpyruvate + CO2 (R00341, EC 4.1.1.49). Catalysed by phosphoenolpyruvate carboxykinase (ATP): PSJM300_18430.
* (S)-Malate <=> Pyruvate + CO2. (S)-Malate + NADP+ <=> Pyruvate + CO2 + NADPH + H+ (R00216, EC 1.1.1.40). Catalysed by malate dehydrogenase (oxaloacetate-decarboxylating)(NADP+): PSJM300_02695.
* D-Ribose 5-phosphate <=> 5-Phospho-alpha-D-ribose 1-diphosphate. ATP + D-Ribose 5-phosphate <=> AMP + 5-Phospho-alpha-D-ribose 1-diphosphate (R01049, EC 2.7.6.1). Catalysed by ribose-phosphate pyrophosphokinase: PSJM300_14765.
* Pyruvate => Acetyl-CoA. Pyruvate + CoA + NAD+ <=> Acetyl-CoA + CO2 + NADH + H+ (R00209, EC 1.2.1.104). Catalysed by pyruvate dehydrogenase E1 component: aceE (PSJM300_02125); dihydrolipoyl dehydrogenase: PSJM300_13480; pyruvate dehydrogenase E2 component (dihydrolipoyllysine-residue acetyltransferase): aceF (PSJM300_02120).
* Butanoyl-CoA => Crotonoyl-CoA. Butanoyl-CoA + FAD <=> FADH2 + Crotonoyl-CoA (R01175, EC 1.3.8.1). Catalysed by butyryl-CoA dehydrogenase: PSJM300_09935.
* 2-Oxoglutarate => Succinyl-CoA. 2-Oxoglutarate + CoA + NAD+ <=> Succinyl-CoA + CO2 + NADH + H+ (R08549, EC 1.2.1.105). Catalysed by 2-oxoglutarate dehydrogenase E1 component: sucA; dihydrolipoyl dehydrogenase: PSJM300_13480; 2-oxoglutarate dehydrogenase E2 component (dihydrolipoamide succinyltransferase): PSJM300_13475.
* alpha-D-Glucose 6-phosphate <=> beta-D-Fructose 6-phosphate (R02740, EC 5.3.1.9). Catalysed by glucose-6-phosphate isomerase: pgi.
* L-Serine => Ammonia + Pyruvate. L-Serine <=> Pyruvate + Ammonia (R00220, EC 4.3.1.17, 4.3.1.19). Catalysed by L-serine dehydratase: PSJM300_16215; threonine dehydratase: PSJM300_17640.
* Ammonia => Carbamoyl phosphate. ATP + Ammonia + HCO3- <=> ADP + Carbamoyl phosphate + H2O (R00150, EC 2.7.2.2). Catalysed by carbamate kinase: PSJM300_11080.
* Formate => CO2. Formate + NAD+ <=> H+ + CO2 + NADH (R00519, EC 1.17.1.9). Catalysed by formate dehydrogenase major subunit: PSJM300_01160, PSJM300_01165, PSJM300_09535, PSJM300_09540; formate dehydrogenase iron-sulfur subunit: PSJM300_01155, PSJM300_09545; formate dehydrogenase subunit gamma: PSJM300_01150, PSJM300_09550.
* D-Gluconic acid => 6-Phospho-D-gluconate. ATP + D-Gluconic acid <=> ADP + 6-Phospho-D-gluconate (R01737, EC 2.7.1.12). Catalysed by gluconokinase: PSJM300_16625.
* Formaldehyde => Formate. S-Formylglutathione + H2O <=> Formate + Glutathione (R00527, EC 3.1.2.12). Catalysed by S-formylglutathione hydrolase: PSJM300_13865.
* Formaldehyde => Formate. S-(Hydroxymethyl)glutathione + NAD+ <=> S-Formylglutathione + NADH + H+ (R06983, EC 1.1.1.284). Catalysed by S-(hydroxymethyl)glutathione dehydrogenase / alcohol dehydrogenase: PSJM300_13870.
* Links beta-D-Glucose and D-Glucono-1,5-lactone. beta-D-Glucose + NAD+ <=> D-Glucono-1,5-lactone + NADH + H+ (R01520, EC 1.1.1.47). Catalysed by glucose 1-dehydrogenase: PSJM300_01960.
* Links beta-D-Glucose and D-Glucono-1,5-lactone. beta-D-Glucose + NADP+ <=> D-Glucono-1,5-lactone + NADPH + H+ (R01521, EC 1.1.1.47). Catalysed by glucose 1-dehydrogenase: PSJM300_01960.

Modules complete in this genome
* Serine biosynthesis, glycerate-3P => serine (M00020)
* Cysteine biosynthesis, serine => cysteine (M00021)
* Citrate cycle, first carbon oxidation, oxaloacetate => 2-oxoglutarate (M00010)
* Citrate cycle, second carbon oxidation, 2-oxoglutarate => oxaloacetate (M00011)
* Glycolysis, core module involving three-carbon compounds (M00002)
* PRPP biosynthesis, ribose-5P => PRPP (M00005)
* Pentose phosphate pathway, non-oxidative phase, fructose-6P => ribose-5P (M00007)
* Entner-Doudoroff pathway, glucose-6P => glyceraldehyde-3P + pyruvate (M00008)
* Citrate cycle (TCA cycle, Krebs cycle) (M00009)
* Glycine cleavage system (M00621)
* Phosphate acetyltransferase-acetate kinase pathway, acetyl-CoA => acetate (M00579)
* Pyruvate oxidation, pyruvate => acetyl-CoA (M00307)
* Methylcitrate cycle (M00982)
